# Biosynthesis of cofactors - Qiania dongpingensis
KEGG pathway qdo01240
Organism: Qiania dongpingensis (Prokaryotes > Bacteria > Clostridia > Qiania)
Derived from the reference map by orthology, which does not show that the pathway is active here.
Class: Pathway map

Cobalamin biosynthesis, cobyrinate a,c-diamide => cobalamin (module M00122, complete in this genome)
Step 1: Cob(II)yrinate a,c diamide => Adenosyl cobyrinate a,c diamide. 2 ATP + 2 Cob(II)yrinate a,c diamide + [Reduced NADPH---hemoprotein reductase] <=> 2 Triphosphate + 2 Adenosyl cobyrinate a,c diamide + [Oxidized NADPH---hemoprotein reductase] (R12184, EC 2.5.1.17). Catalysed by cob(I)alamin adenosyltransferase: H9Q78_00370, H9Q78_06535.
Step 2: Adenosyl cobyrinate a,c diamide => Adenosyl cobyrinate hexaamide. Adenosyl cobyrinate a,c diamide + 4 L-Glutamine + 4 ATP + 4 H2O <=> Adenosyl cobyrinate hexaamide + 4 L-Glutamate + 4 Orthophosphate + 4 ADP (R05225, EC 6.3.5.10). Catalysed by adenosylcobyric acid synthase: H9Q78_00365.
Step 3: Adenosyl cobyrinate hexaamide => Adenosyl cobinamide. ATP + Adenosyl cobyrinate hexaamide + (R)-1-Aminopropan-2-ol <=> ADP + Orthophosphate + Adenosyl cobinamide (R07302, EC 6.3.1.10). Catalysed by adenosylcobinamide-phosphate synthase: cobD (H9Q78_00355).
Step 4: Adenosyl cobinamide => Adenosyl cobinamide phosphate. Adenosyl cobinamide + ATP <=> Adenosyl cobinamide phosphate + ADP (R05221, EC 2.7.1.156). Catalysed by adenosylcobinamide kinase / adenosylcobinamide-phosphate guanylyltransferase: H9Q78_00335, H9Q78_00345. Alternatively: Adenosyl cobinamide + GTP <=> Adenosyl cobinamide phosphate + GDP (R06558, EC 2.7.1.156). Catalysed by adenosylcobinamide kinase / adenosylcobinamide-phosphate guanylyltransferase: H9Q78_00335, H9Q78_00345.
Alternative to steps 3-4: Adenosyl cobyrinate hexaamide => Adenosyl cobinamide phosphate. Adenosyl cobyrinate hexaamide + D-1-Aminopropan-2-ol O-phosphate + ATP <=> Adenosyl cobinamide phosphate + ADP + Orthophosphate (R06529, EC 6.3.1.10). Catalysed by adenosylcobinamide-phosphate synthase: cobD.
Step 5: Adenosyl cobinamide phosphate => Adenosine-GDP-cobinamide. Adenosyl cobinamide phosphate + GTP <=> Adenosine-GDP-cobinamide + Diphosphate (R05222, EC 2.7.7.62). Catalysed by adenosylcobinamide kinase / adenosylcobinamide-phosphate guanylyltransferase: H9Q78_00335, H9Q78_00345.
Step 6: New starting compound: Dimethylbenzimidazole => N1-(5-Phospho-alpha-D-ribosyl)-5,6-dimethylbenzimidazole. Nicotinate D-ribonucleotide + Dimethylbenzimidazole <=> Nicotinate + N1-(5-Phospho-alpha-D-ribosyl)-5,6-dimethylbenzimidazole + H+ (R04148, EC 2.4.2.21). Catalysed by nicotinate-nucleotide--dimethylbenzimidazole phosphoribosyltransferase: cobT (H9Q78_00330).
Step 7: N1-(5-Phospho-alpha-D-ribosyl)-5,6-dimethylbenzimidazole => alpha-Ribazole. N1-(5-Phospho-alpha-D-ribosyl)-5,6-dimethylbenzimidazole + H2O <=> alpha-Ribazole + Orthophosphate (R04594, EC 3.1.3.73). Catalysed by alpha-ribazole phosphatase: H9Q78_00350.
Step 8: Adenosine-GDP-cobinamide + alpha-Ribazole => Cobamide coenzyme. Cobamide coenzyme + GMP <=> Adenosine-GDP-cobinamide + alpha-Ribazole (R05223, EC 2.7.8.26). Catalysed by adenosylcobinamide-GDP ribazoletransferase: H9Q78_00340.

De novo pyrimidine biosynthesis, glutamine (+ PRPP) => UMP (module M00051, complete in this genome)
Step 1: L-Glutamine => Carbamoyl phosphate. 2 ATP + L-Glutamine + HCO3- + H2O <=> 2 ADP + Orthophosphate + L-Glutamate + Carbamoyl phosphate (R00575, EC 6.3.5.5). Catalysed by carbamoyl-phosphate synthase large subunit: carB (H9Q78_02440), H9Q78_07020; carbamoyl-phosphate synthase small subunit: H9Q78_02445.
Step 2: Carbamoyl phosphate => N-Carbamoyl-L-aspartate. Carbamoyl phosphate + L-Aspartate <=> Orthophosphate + N-Carbamoyl-L-aspartate (R01397, EC 2.1.3.2). Catalysed by aspartate carbamoyltransferase catalytic subunit: pyrB (H9Q78_03250); aspartate carbamoyltransferase regulatory subunit: H9Q78_03255.
Step 3: N-Carbamoyl-L-aspartate => (S)-Dihydroorotate. (S)-Dihydroorotate + H2O <=> N-Carbamoyl-L-aspartate (R01993, EC 3.5.2.3). Catalysed by dihydroorotase: H9Q78_04415.
Step 4: (S)-Dihydroorotate => Orotate. (S)-Dihydroorotate + NAD+ <=> Orotate + H+ + NADH (R01869, EC 1.3.1.14). Catalysed by dihydroorotate dehydrogenase electron transfer subunit: H9Q78_04405; dihydroorotate dehydrogenase (NAD+) catalytic subunit: H9Q78_04400.
Step 5: Orotate + 5-Phospho-alpha-D-ribose 1-diphosphate => Orotidine 5'-phosphate. Orotidine 5'-phosphate + Diphosphate <=> Orotate + 5-Phospho-alpha-D-ribose 1-diphosphate (R01870, EC 2.4.2.10). Catalysed by orotate phosphoribosyltransferase: H9Q78_03490, pyrE (H9Q78_04395).
Step 6: Orotidine 5'-phosphate => UMP. Orotidine 5'-phosphate <=> UMP + CO2 (R00965, EC 4.1.1.23). Catalysed by orotidine-5'-phosphate decarboxylase: pyrF (H9Q78_04410).

Coenzyme A biosynthesis, pantothenate => CoA (module M00120, complete in this genome)
Step 1: Pantothenate => D-4'-Phosphopantothenate. ATP + Pantothenate <=> ADP + D-4'-Phosphopantothenate (R03018, EC 2.7.1.33). Catalysed by type III pantothenate kinase: H9Q78_00160.
Step 2: D-4'-Phosphopantothenate => (R)-4'-Phosphopantothenoyl-L-cysteine. CTP + D-4'-Phosphopantothenate + L-Cysteine <=> CMP + Diphosphate + (R)-4'-Phosphopantothenoyl-L-cysteine (R04231, EC 6.3.2.5). Catalysed by phosphopantothenoylcysteine decarboxylase / phosphopantothenate---cysteine ligase: coaBC (H9Q78_00165).
Step 3: (R)-4'-Phosphopantothenoyl-L-cysteine => Pantetheine 4'-phosphate. (R)-4'-Phosphopantothenoyl-L-cysteine <=> Pantetheine 4'-phosphate + CO2 (R03269, EC 4.1.1.36). Catalysed by phosphopantothenoylcysteine decarboxylase / phosphopantothenate---cysteine ligase: coaBC.
Step 4: Pantetheine 4'-phosphate => Dephospho-CoA. ATP + Pantetheine 4'-phosphate <=> Diphosphate + Dephospho-CoA (R03035, EC 2.7.7.3). Catalysed by pantetheine-phosphate adenylyltransferase: coaD (H9Q78_00725).
Step 5: Dephospho-CoA => CoA. ATP + Dephospho-CoA <=> ADP + CoA (R00130, EC 2.7.1.24). Catalysed by dephospho-CoA kinase: H9Q78_01700.

C1-unit interconversion, prokaryotes (module M00140, complete in this genome)
Step 1: Tetrahydrofolate => 5,10-Methylenetetrahydrofolate. 5,10-Methylenetetrahydrofolate + Glycine + H2O <=> Tetrahydrofolate + L-Serine (R00945, EC 2.1.2.1). Catalysed by glycine hydroxymethyltransferase: H9Q78_11545, H9Q78_14365.
Step 2: 5,10-Methylenetetrahydrofolate <=> 5,10-Methenyltetrahydrofolate. 5,10-Methylenetetrahydrofolate + NADP+ <=> 5,10-Methenyltetrahydrofolate + NADPH (R01220, EC 1.5.1.5). Catalysed by methylenetetrahydrofolate dehydrogenase (NADP+) / methenyltetrahydrofolate cyclohydrolase: H9Q78_01430.
Step 3: 5,10-Methenyltetrahydrofolate <=> 10-Formyltetrahydrofolate. 5,10-Methenyltetrahydrofolate + H2O <=> 10-Formyltetrahydrofolate + H+ (R01655, EC 3.5.4.9). Catalysed by methylenetetrahydrofolate dehydrogenase (NADP+) / methenyltetrahydrofolate cyclohydrolase: H9Q78_01430; methenyltetrahydrofolate cyclohydrolase: H9Q78_01435.
Step 4: 10-Formyltetrahydrofolate => Tetrahydrofolate. Tetrahydrofolate + Formate + ATP <=> ADP + Orthophosphate + 10-Formyltetrahydrofolate (R00943, EC 6.3.4.3). Catalysed by formate--tetrahydrofolate ligase: H9Q78_01440, H9Q78_07815.

Cobalamin biosynthesis, anaerobic, uroporphyrinogen III => sirohydrochlorin => cobyrinate a,c-diamide (module M00924, partly present)
Step 1: Uroporphyrinogen III => Precorrin 2. 2 S-Adenosyl-L-methionine + Uroporphyrinogen III <=> 2 S-Adenosyl-L-homocysteine + Precorrin 2 (R03194, EC 2.1.1.107). Catalysed by uroporphyrinogen III methyltransferase / synthase: cobA (H9Q78_11700).
Step 2: Precorrin 2 => Sirohydrochlorin. Precorrin 2 + NAD+ <=> Sirohydrochlorin + NADH + H+ (R03947, EC 1.3.1.76). Catalysed by precorrin-2 dehydrogenase: H9Q78_11690.
Step 3: Sirohydrochlorin => Cobalt-sirohydrochlorin. Sirohydrochlorin + Cobalt ion <=> Cobalt-sirohydrochlorin + 2 H+ (R05807, EC 4.99.1.3). Catalysed by sirohydrochlorin cobaltochelatase: H9Q78_00390.
Step 4: Cobalt-sirohydrochlorin => Cobalt-factor III. Cobalt-sirohydrochlorin + S-Adenosyl-L-methionine <=> Cobalt-factor III + S-Adenosyl-L-homocysteine (R05808, EC 2.1.1.151). Catalysed by precorrin-2/cobalt-factor-2 C20-methyltransferase: cobI (H9Q78_00300).
Step 5: Cobalt-factor III => Cobalt-precorrin 4. S-Adenosyl-L-methionine + Cobalt-factor III + Reduced acceptor <=> S-Adenosyl-L-homocysteine + Cobalt-precorrin 4 + Acceptor (R11580, EC 2.1.1.272). Catalysed by precorrin-3B C17-methyltransferase / cobalt-factor III methyltransferase: cobJ (H9Q78_00315).
Step 6: Cobalt-precorrin 4 => Cobalt-precorrin 5A. Cobalt-precorrin 4 + S-Adenosyl-L-methionine <=> Cobalt-precorrin 5A + S-Adenosyl-L-homocysteine (R05810, EC 2.1.1.271). Catalysed by precorrin-4/cobalt-precorrin-4 C11-methyltransferase: cobM (H9Q78_00305).
Step 7: Cobalt-precorrin 5A => Cobalt-precorrin 5B. Cobalt-precorrin 5A + H2O <=> Cobalt-precorrin 5B + Acetaldehyde (R07772, EC 3.7.1.12). Catalysed by cobalt-precorrin 5A hydrolase: H9Q78_00310.
Step 8: Cobalt-precorrin 5B => Cobalt-precorrin 6. Cobalt-precorrin 5B + S-Adenosyl-L-methionine <=> Cobalt-precorrin 6 + S-Adenosyl-L-homocysteine (R07773, EC 2.1.1.195). Catalysed by cobalt-precorrin-5B (C1)-methyltransferase: cbiD (H9Q78_00290).
Step 9: Cobalt-precorrin 6 => Cobalt-dihydro-precorrin 6. Reaction R05812. No gene is listed for this step.
Step 10: Cobalt-dihydro-precorrin 6 => Cobalt-precorrin 7. Cobalt-dihydro-precorrin 6 + S-Adenosyl-L-methionine <=> Cobalt-precorrin 7 + S-Adenosyl-L-homocysteine + CO2 (R07774, EC 2.1.1.196). Catalysed by precorrin-6B C5,15-methyltransferase / cobalt-precorrin-6B C5,C15-methyltransferase: cobK (H9Q78_00320).
Step 11: Cobalt-precorrin 7 => Cobalt-precorrin 8. Cobalt-precorrin 7 + S-Adenosyl-L-methionine <=> Cobalt-precorrin 8 + S-Adenosyl-L-homocysteine (R07775, EC 2.1.1.289). Catalysed by precorrin-6B C5,15-methyltransferase / cobalt-precorrin-6B C5,C15-methyltransferase: cobK.
Step 12: Cobalt-precorrin 8 <=> Cobyrinate (R05814, EC 5.4.99.60). Catalysed by precorrin-8X/cobalt-precorrin-8 methylmutase: H9Q78_00375.
Step 13: Cobyrinate => Cob(II)yrinate a,c diamide. Cobyrinate + 2 L-Glutamine + 2 ATP + 2 H2O <=> Cob(II)yrinate a,c diamide + 2 L-Glutamate + 2 ADP + 2 Orthophosphate (R05815, EC 6.3.5.11). Catalysed by cobyrinic acid a,c-diamide synthase: H9Q78_00325.

Cobalamin biosynthesis, aerobic, uroporphyrinogen III => precorrin 2 => cobyrinate a,c-diamide (module M00925, partly present)
Step 1: Uroporphyrinogen III => Precorrin 2. Reaction R03194 (cobA), as in step 1 of module M00924.
Step 2: Precorrin 2 => Precorrin 3A. S-Adenosyl-L-methionine + Precorrin 2 <=> S-Adenosyl-L-homocysteine + Precorrin 3A + H+ (R03948, EC 2.1.1.130). Catalysed by precorrin-2/cobalt-factor-2 C20-methyltransferase: cobI.
Step 3: Precorrin 3A => Precorrin 3B. Reaction R05217. No gene is listed for this step.
Step 4: Precorrin 3B => Precorrin 4. S-Adenosyl-L-methionine + Precorrin 3B <=> S-Adenosyl-L-homocysteine + Precorrin 4 (R05180, EC 2.1.1.131). Catalysed by precorrin-3B C17-methyltransferase / cobalt-factor III methyltransferase: cobJ.
Step 5: Precorrin 4 => Precorrin 5. S-Adenosyl-L-methionine + Precorrin 4 <=> S-Adenosyl-L-homocysteine + Precorrin 5 (R05181, EC 2.1.1.133). Catalysed by precorrin-4/cobalt-precorrin-4 C11-methyltransferase: cobM.
Step 6: Precorrin 5 => Precorrin 6X. Reaction R05219. No gene is listed for this step.
Step 7: Precorrin 6X => Precorrin 6Y. Reaction R05150. No gene is listed for this step.
Step 8: Precorrin 6Y => Precorrin 8X. 2 S-Adenosyl-L-methionine + Precorrin 6Y <=> 2 S-Adenosyl-L-homocysteine + Precorrin 8X + CO2 (R05149, EC 2.1.1.132). Catalysed by precorrin-6B C5,15-methyltransferase / cobalt-precorrin-6B C5,C15-methyltransferase: cobK.
Step 9: Precorrin 8X <=> Hydrogenobyrinate (R05177, EC 5.4.99.61). Catalysed by precorrin-8X/cobalt-precorrin-8 methylmutase: H9Q78_00375.
Step 10: Hydrogenobyrinate => Hydrogenobyrinate a,c diamide. Hydrogenobyrinate + 2 L-Glutamine + 2 ATP + 2 H2O <=> Hydrogenobyrinate a,c diamide + 2 Orthophosphate + 2 L-Glutamate + 2 ADP (R05224, EC 6.3.5.9). Catalysed by cobyrinic acid a,c-diamide synthase: H9Q78_00325.
Step 11: Hydrogenobyrinate a,c diamide => Cob(II)yrinate a,c diamide. Hydrogenobyrinate a,c diamide + Cobalt ion + ATP + H2O <=> Cob(II)yrinate a,c diamide + Orthophosphate + ADP + H+ (R05227, EC 6.6.1.2). Catalysed by cobaltochelatase CobN: H9Q78_00610.

Tetrahydrofolate biosynthesis, GTP => THF (module M00126, partly present)
Step 1: GTP => Formamidopyrimidine nucleoside triphosphate. GTP + H2O <=> Formamidopyrimidine nucleoside triphosphate (R00428, EC 3.5.4.16). Catalysed by GTP cyclohydrolase IA: folE (H9Q78_12130).
Step 2: Formamidopyrimidine nucleoside triphosphate => 2,5-Diaminopyrimidine nucleoside triphosphate. Formamidopyrimidine nucleoside triphosphate + H2O <=> 2,5-Diaminopyrimidine nucleoside triphosphate + Formate (R05046, EC 3.5.4.16). Catalysed by GTP cyclohydrolase IA: folE.
Step 3: 2,5-Diaminopyrimidine nucleoside triphosphate <=> 2,5-Diamino-6-(5'-triphosphoryl-3',4'-trihydroxy-2'-oxopentyl)-amino-4-oxopyrimidine (R05048, EC 3.5.4.16). Catalysed by GTP cyclohydrolase IA: folE.
Step 4: 2,5-Diamino-6-(5'-triphosphoryl-3',4'-trihydroxy-2'-oxopentyl)-amino-4-oxopyrimidine => 7,8-Dihydroneopterin 3'-triphosphate. 7,8-Dihydroneopterin 3'-triphosphate + H2O <=> 2,5-Diamino-6-(5'-triphosphoryl-3',4'-trihydroxy-2'-oxopentyl)-amino-4-oxopyrimidine (R04639, EC 3.5.4.16). Catalysed by GTP cyclohydrolase IA: folE.
Step 5: 7,8-Dihydroneopterin 3'-triphosphate => Dihydroneopterin phosphate. Reaction R04638. No gene is listed for this step.
Step 6: Dihydroneopterin phosphate => 7,8-Dihydroneopterin. Reaction R04621. No gene is listed for this step.
Alternative to steps 5-6: 7,8-Dihydroneopterin 3'-triphosphate => 7,8-Dihydroneopterin. 7,8-Dihydroneopterin 3'-triphosphate + 3 H2O <=> 7,8-Dihydroneopterin + 3 Orthophosphate (R04620, EC 3.1.3.1). Catalysed by alkaline phosphatase: H9Q78_10165.
Step 7: 7,8-Dihydroneopterin => 6-(Hydroxymethyl)-7,8-dihydropterin. 7,8-Dihydroneopterin <=> Glycolaldehyde + 6-(Hydroxymethyl)-7,8-dihydropterin (R03504, EC 4.1.2.25). Catalysed by dihydroneopterin aldolase / 2-amino-4-hydroxy-6-hydroxymethyldihydropteridine diphosphokinase: folK (H9Q78_12145).
Step 8: 6-(Hydroxymethyl)-7,8-dihydropterin => 6-Hydroxymethyl-7,8-dihydropterin diphosphate. ATP + 6-(Hydroxymethyl)-7,8-dihydropterin <=> AMP + 6-Hydroxymethyl-7,8-dihydropterin diphosphate (R03503, EC 2.7.6.3). Catalysed by dihydroneopterin aldolase / 2-amino-4-hydroxy-6-hydroxymethyldihydropteridine diphosphokinase: folK.
Step 9: From the product of step 7: 6-(Hydroxymethyl)-7,8-dihydropterin => Dihydropteroate. 6-(Hydroxymethyl)-7,8-dihydropterin + 4-Aminobenzoate <=> Dihydropteroate + H2O (R03066, EC 2.5.1.15). Catalysed by dihydropteroate synthase: folP (H9Q78_12140).
Step 10: From the product of step 8: 6-Hydroxymethyl-7,8-dihydropterin diphosphate => Dihydropteroate. 6-Hydroxymethyl-7,8-dihydropterin diphosphate + 4-Aminobenzoate <=> Diphosphate + Dihydropteroate (R03067, EC 2.5.1.15). Catalysed by dihydropteroate synthase: folP.
Step 11: Dihydropteroate => Dihydrofolate. ATP + Dihydropteroate + L-Glutamate <=> ADP + Orthophosphate + Dihydrofolate (R02237, EC 6.3.2.12, 6.3.2.17). Catalysed by dihydrofolate synthase / folylpolyglutamate synthase: H9Q78_06685, H9Q78_12125.
Step 12: Dihydrofolate <=> Tetrahydrofolate. Tetrahydrofolate + NAD+ <=> Dihydrofolate + NADH + H+ (R00936, EC 1.5.1.3). Catalysed by dihydrofolate reductase: H9Q78_14105. Alternatively: Tetrahydrofolate + NADP+ <=> Dihydrofolate + NADPH + H+ (R00939, EC 1.5.1.3). Catalysed by dihydrofolate reductase: H9Q78_14105.

Thiamine biosynthesis, prokaryotes, AIR (+ DXP/tyrosine) => TMP/TPP (module M00127, partly present)
Step 1: Sulfur-carrier protein => Adenylyl-[sulfur-carrier protein]. Sulfur-carrier protein + ATP <=> Adenylyl-[sulfur-carrier protein] + Diphosphate (R07459, EC 2.7.7.73). Catalysed by sulfur carrier protein ThiS adenylyltransferase: thiF (H9Q78_01885).
Step 2: Adenylyl-[sulfur-carrier protein] => Thiocarboxy-[sulfur-carrier protein]. [Enzyme]-S-sulfanylcysteine + Adenylyl-[sulfur-carrier protein] + Reduced acceptor <=> AMP + Thiocarboxy-[sulfur-carrier protein] + [Enzyme]-cysteine + Acceptor (R07461, EC 2.8.1.4). Catalysed by tRNA uracil 4-sulfurtransferase: thiI (H9Q78_03470).
Step 3: New starting compound: L-Tyrosine => Iminoglycine. L-Tyrosine + S-Adenosyl-L-methionine + Reduced acceptor <=> Iminoglycine + 4-Cresol + 5'-Deoxyadenosine + L-Methionine + Acceptor (R10246, EC 4.1.99.19). Catalysed by 2-iminoacetate synthase: thiH (H9Q78_01875).
Step 4: 1-Deoxy-D-xylulose 5-phosphate + Iminoglycine + Thiocarboxy-[sulfur-carrier protein] => 2-[(2R,5Z)-2-Carboxy-4-methylthiazol-5(2H)-ylidene]ethyl phosphate. 1-Deoxy-D-xylulose 5-phosphate + Iminoglycine + Thiocarboxy-[sulfur-carrier protein] <=> 2-[(2R,5Z)-2-Carboxy-4-methylthiazol-5(2H)-ylidene]ethyl phosphate + Sulfur-carrier protein + 2 H2O (R10247, EC 2.8.1.10). Catalysed by thiazole synthase: H9Q78_01880.
Step 5: 2-[(2R,5Z)-2-Carboxy-4-methylthiazol-5(2H)-ylidene]ethyl phosphate => 2-(2-Carboxy-4-methylthiazol-5-yl)ethyl phosphate. Reaction R09977. No gene is listed for this step.
Step 6: New starting compound: Aminoimidazole ribotide => 4-Amino-2-methyl-5-(phosphooxymethyl)pyrimidine. Aminoimidazole ribotide + S-Adenosyl-L-methionine <=> 4-Amino-2-methyl-5-(phosphooxymethyl)pyrimidine + 5'-Deoxyadenosine + L-Methionine + Formate + CO (R03472, EC 4.1.99.17). Catalysed by phosphomethylpyrimidine synthase: thiC (H9Q78_12430).
Step 7: 4-Amino-2-methyl-5-(phosphooxymethyl)pyrimidine => 4-Amino-5-hydroxymethyl-2-methylpyrimidine diphosphate. ATP + 4-Amino-2-methyl-5-(phosphooxymethyl)pyrimidine <=> ADP + 4-Amino-5-hydroxymethyl-2-methylpyrimidine diphosphate (R04509, EC 2.7.4.7). Catalysed by hydroxymethylpyrimidine/phosphomethylpyrimidine kinase: thiD (H9Q78_12420).
Step 8: 4-Amino-5-hydroxymethyl-2-methylpyrimidine diphosphate + 2-(2-Carboxy-4-methylthiazol-5-yl)ethyl phosphate => Thiamin monophosphate. 4-Amino-5-hydroxymethyl-2-methylpyrimidine diphosphate + 2-(2-Carboxy-4-methylthiazol-5-yl)ethyl phosphate <=> Thiamin monophosphate + Diphosphate + CO2 (R10712, EC 2.5.1.3). Catalysed by thiamine-phosphate pyrophosphorylase: H9Q78_01865, thiE (H9Q78_12410).
Step 9: Thiamin monophosphate => Thiamin diphosphate. Reaction R00617. No gene is listed for this step.

Siroheme biosynthesis, glutamyl-tRNA => siroheme (module M00846, partly present)
Step 1: L-Glutamyl-tRNA(Glu) => (S)-4-Amino-5-oxopentanoate. L-Glutamyl-tRNA(Glu) + NADPH + H+ <=> (S)-4-Amino-5-oxopentanoate + tRNA(Glu) + NADP+ (R04109, EC 1.2.1.70). Catalysed by glutamyl-tRNA reductase: hemA (H9Q78_11685).
Step 2: (S)-4-Amino-5-oxopentanoate => 5-Aminolevulinate. 5-Aminolevulinate <=> (S)-4-Amino-5-oxopentanoate (R02272, EC 5.4.3.8). Catalysed by glutamate-1-semialdehyde 2,1-aminomutase: hemL (H9Q78_11710).
Step 3: 5-Aminolevulinate => Porphobilinogen. 2 5-Aminolevulinate <=> Porphobilinogen + 2 H2O (R00036, EC 4.2.1.24). Catalysed by porphobilinogen synthase: hemB (H9Q78_11705).
Step 4: Porphobilinogen => Hydroxymethylbilane. 4 Porphobilinogen + H2O <=> Hydroxymethylbilane + 4 Ammonia (R00084, EC 2.5.1.61). Catalysed by hydroxymethylbilane synthase: hemC (H9Q78_11695).
Step 5: Hydroxymethylbilane => Uroporphyrinogen III. Hydroxymethylbilane <=> Uroporphyrinogen III + H2O (R03165, EC 4.2.1.75). Catalysed by uroporphyrinogen III methyltransferase / synthase: cobA.
Step 6: Uroporphyrinogen III => Precorrin 2. Reaction R03194 (cobA), as in step 1 of module M00924.
Step 7: Precorrin 2 => Sirohydrochlorin. Reaction R03947 (H9Q78_11690), as in step 2 of module M00924.
Step 8: Sirohydrochlorin => Siroheme. Reaction R02864. No gene is listed for this step.

Pimeloyl-ACP biosynthesis, BioC-BioH pathway, malonyl-ACP => pimeloyl-ACP (module M00572, partly present)
Step 1: Malonyl-[acyl-carrier protein] => Malonyl-[acp] methyl ester. Reaction R09543. No gene is listed for this step.
Step 2: Malonyl-[acp] methyl ester => 3-Ketoglutaryl-[acp] methyl ester. Malonyl-[acp] methyl ester + Malonyl-[acyl-carrier protein] <=> 3-Ketoglutaryl-[acp] methyl ester + CO2 + Acyl-carrier protein (R10115, EC 2.3.1.179). Catalysed by 3-oxoacyl-[acyl-carrier-protein] synthase II: fabF (H9Q78_08550).
Step 3: 3-Ketoglutaryl-[acp] methyl ester => 3-Hydroxyglutaryl-[acp] methyl ester. 3-Ketoglutaryl-[acp] methyl ester + NADPH + H+ <=> 3-Hydroxyglutaryl-[acp] methyl ester + NADP+ (R10116, EC 1.1.1.100). Catalysed by 3-oxoacyl-[acyl-carrier protein] reductase: H9Q78_01680, fabG (H9Q78_08545), H9Q78_10385.
Step 4: 3-Hydroxyglutaryl-[acp] methyl ester => Enoylglutaryl-[acp] methyl ester. 3-Hydroxyglutaryl-[acp] methyl ester <=> Enoylglutaryl-[acp] methyl ester + H2O (R10117, EC 4.2.1.59). Catalysed by 3-hydroxyacyl-[acyl-carrier-protein] dehydratase: fabZ (H9Q78_08560).
Step 5: Enoylglutaryl-[acp] methyl ester => Glutaryl-[acp] methyl ester. Reaction R10118. No gene is listed for this step.
Step 6: Glutaryl-[acp] methyl ester => 3-Ketopimeloyl-[acp] methyl ester. Glutaryl-[acp] methyl ester + Malonyl-[acyl-carrier protein] <=> 3-Ketopimeloyl-[acp] methyl ester + CO2 + Acyl-carrier protein (R10119, EC 2.3.1.179). Catalysed by 3-oxoacyl-[acyl-carrier-protein] synthase II: fabF.
Step 7: 3-Ketopimeloyl-[acp] methyl ester => 3-Hydroxypimeloyl-[acp] methyl ester. 3-Ketopimeloyl-[acp] methyl ester + NADPH + H+ <=> 3-Hydroxypimeloyl-[acp] methyl ester + NADP+ (R10120, EC 1.1.1.100). Catalysed by 3-oxoacyl-[acyl-carrier protein] reductase: H9Q78_01680, fabG, H9Q78_10385.
Step 8: 3-Hydroxypimeloyl-[acp] methyl ester => Enoylpimeloyl-[acp] methyl ester. 3-Hydroxypimeloyl-[acp] methyl ester <=> Enoylpimeloyl-[acp] methyl ester + H2O (R10121, EC 4.2.1.59). Catalysed by 3-hydroxyacyl-[acyl-carrier-protein] dehydratase: fabZ.
Step 9: Enoylpimeloyl-[acp] methyl ester => Pimeloyl-[acyl-carrier protein] methyl ester. Reaction R10122. No gene is listed for this step.
Step 10: Pimeloyl-[acyl-carrier protein] methyl ester => Pimeloyl-[acyl-carrier protein]. Reaction R09725. No gene is listed for this step.

Adenine ribonucleotide biosynthesis, IMP => ADP,ATP (module M00049, partly present)
Step 1: IMP => N6-(1,2-Dicarboxyethyl)-AMP. GTP + IMP + L-Aspartate <=> GDP + Orthophosphate + N6-(1,2-Dicarboxyethyl)-AMP (R01135, EC 6.3.4.4). Catalysed by adenylosuccinate synthase: H9Q78_06495.
Step 2: N6-(1,2-Dicarboxyethyl)-AMP => AMP. N6-(1,2-Dicarboxyethyl)-AMP <=> Fumarate + AMP (R01083, EC 4.3.2.2). Catalysed by adenylosuccinate lyase: H9Q78_06500.
Step 3: AMP => ADP. ATP + AMP <=> 2 ADP (R00127, EC 2.7.4.3). Catalysed by adenylate kinase: H9Q78_10575.
Step 4: ADP => ATP. Reaction R00331. No gene is listed for this step.

Pyrimidine ribonucleotide biosynthesis, UMP => UDP/UTP,CDP/CTP (module M00052, partly present)
Step 1: UMP <=> UDP. ATP + UMP <=> ADP + UDP (R00158, EC 2.7.4.22). Catalysed by uridylate kinase: pyrH (H9Q78_12610).
Step 2: UDP <=> UTP. Reaction R00156. No gene is listed for this step.
Step 3: UTP => CTP. ATP + UTP + Ammonia <=> ADP + Orthophosphate + CTP (R00571, EC 6.3.4.2). Catalysed by CTP synthase: H9Q78_11470. Alternatively: ATP + UTP + L-Glutamine + H2O <=> ADP + Orthophosphate + CTP + L-Glutamate (R00573, EC 6.3.4.2). Catalysed by CTP synthase: H9Q78_11470.
Step 4: CTP <=> CDP. Reaction R00570. No gene is listed for this step.

Further reactions
L-Glutamate => L-Glutamyl-tRNA(Glu). tRNA(Glu) + L-Glutamate + ATP <=> L-Glutamyl-tRNA(Glu) + Diphosphate + AMP (R05578, EC 6.1.1.17). Catalysed by glutamyl-tRNA synthetase: H9Q78_00135.
Riboflavin => FMN. ATP + Riboflavin <=> ADP + FMN (R00549, EC 2.7.1.26). Catalysed by riboflavin kinase / FMN adenylyltransferase: H9Q78_12740.
FMN => FAD. ATP + FMN <=> Diphosphate + FAD (R00161, EC 2.7.7.2). Catalysed by riboflavin kinase / FMN adenylyltransferase: H9Q78_12740.
Nicotinate D-ribonucleotide => Deamino-NAD+. ATP + Nicotinate D-ribonucleotide <=> Diphosphate + Deamino-NAD+ (R03005, EC 2.7.7.18). Catalysed by nicotinate-nucleotide adenylyltransferase: H9Q78_01060.
Deamino-NAD+ => NAD+. ATP + Deamino-NAD+ + L-Glutamine + H2O <=> AMP + Diphosphate + NAD+ + L-Glutamate (R00257, EC 6.3.5.1). Catalysed by NAD+ synthase (glutamine-hydrolysing): H9Q78_04895.
D-Glucose 1-phosphate => UDP-glucose. UTP + D-Glucose 1-phosphate <=> Diphosphate + UDP-glucose (R00289, EC 2.7.7.9). Catalysed by UTP--glucose-1-phosphate uridylyltransferase: galU (H9Q78_06945).
2-Oxo-3-hydroxy-4-phosphobutanoate <=> O-Phospho-4-hydroxy-L-threonine. O-Phospho-4-hydroxy-L-threonine + 2-Oxoglutarate <=> 2-Oxo-3-hydroxy-4-phosphobutanoate + L-Glutamate (R05085, EC 2.6.1.52). Catalysed by phosphoserine aminotransferase: serC (H9Q78_07305).
2-Dehydropantoate => (R)-Pantoate. (R)-Pantoate + NADP+ <=> 2-Dehydropantoate + NADPH + H+ (R02472, EC 1.1.1.169). Catalysed by 2-dehydropantoate 2-reductase: H9Q78_04335, H9Q78_04780.
Thiamin monophosphate => Thiamine. Thiamin monophosphate + H2O <=> Thiamine + Orthophosphate (R02135, EC 3.1.3.1). Catalysed by alkaline phosphatase: H9Q78_10165.
Thiamine => Thiamin diphosphate. ATP + Thiamine <=> AMP + Thiamin diphosphate (R00619, EC 2.7.6.2). Catalysed by thiamine pyrophosphokinase: H9Q78_03155.
Dethiobiotin => Biotin. Dethiobiotin + Sulfur donor + 2 S-Adenosyl-L-methionine + 2 e- + 2 H+ <=> Biotin + 2 L-Methionine + 2 5'-Deoxyadenosine (R01078, EC 2.8.1.6). Catalysed by biotin synthase: bioB (H9Q78_08080), H9Q78_13330.
L-Valine <=> 3-Methyl-2-oxobutanoic acid. L-Valine + 2-Oxoglutarate <=> 3-Methyl-2-oxobutanoic acid + L-Glutamate (R01214, EC 2.6.1.42). Catalysed by branched-chain amino acid aminotransferase: H9Q78_03975.
3-Aminopropanal => beta-Alanine. 3-Aminopropanal + NAD+ + H2O <=> beta-Alanine + NADH + H+ (R00904, EC 1.2.1.3). Catalysed by aldehyde dehydrogenase (NAD+): H9Q78_09790.
Chorismate => 4-Amino-4-deoxychorismate. Chorismate + L-Glutamine <=> 4-Amino-4-deoxychorismate + L-Glutamate (R01716, EC 2.6.1.85). Catalysed by para-aminobenzoate synthetase component II: H9Q78_03370; para-aminobenzoate synthetase component I: pabB (H9Q78_03365).
4-Amino-4-deoxychorismate => 4-Aminobenzoate. 4-Amino-4-deoxychorismate <=> 4-Aminobenzoate + Pyruvate (R05553, EC 4.1.3.38). Catalysed by 4-amino-4-deoxychorismate lyase: H9Q78_03360.
Phylloquinone => Phylloquinol. Phylloquinone + NADH + H+ <=> Phylloquinol + NAD+ (R03816, EC 1.6.5.2). Catalysed by NAD(P)H dehydrogenase (quinone): H9Q78_11435.
GTP => 7,8-Dihydroneopterin 3'-triphosphate. GTP + H2O <=> 7,8-Dihydroneopterin 3'-triphosphate + Formate (R00424, EC 3.5.4.16). Catalysed by GTP cyclohydrolase IA: folE.
4-Methyl-5-(2-phosphooxyethyl)thiazole + 4-Amino-5-hydroxymethyl-2-methylpyrimidine diphosphate => Thiamin monophosphate. 4-Amino-5-hydroxymethyl-2-methylpyrimidine diphosphate + 4-Methyl-5-(2-phosphooxyethyl)thiazole <=> Diphosphate + Thiamin monophosphate (R03223, EC 2.5.1.3). Catalysed by thiamine-phosphate pyrophosphorylase: H9Q78_01865, thiE.
Menaquinone => Menaquinol. Menaquinone + H+ + NADH <=> Menaquinol + NAD+ (R02964, EC 1.6.5.2). Catalysed by NAD(P)H dehydrogenase (quinone): H9Q78_11435.
NAD+ => NADP+. ATP + NAD+ <=> ADP + NADP+ (R00104, EC 2.7.1.23). Catalysed by NAD+ kinase: H9Q78_01930.
6-Hydroxymethyl-7,8-dihydropterin diphosphate => N-[(7,8-Dihydropterin-6-yl)methyl]-4-(beta-D-ribofuranosyl)aniline 5'-phosphate. 6-Hydroxymethyl-7,8-dihydropterin diphosphate + 4-(beta-D-Ribofuranosyl)aniline 5'-phosphate <=> N-[(7,8-Dihydropterin-6-yl)methyl]-4-(beta-D-ribofuranosyl)aniline 5'-phosphate + Diphosphate (R10339, EC 2.5.1.105). Catalysed by 7,8-dihydropterin-6-yl-methyl-4-(beta-D-ribofuranosyl)aminobenzene 5'-phosphate synthase: H9Q78_08455.
Dihydrofolate <=> Folate. Dihydrofolate + NAD+ <=> Folate + NADH + H+ (R02235, EC 1.5.1.3). Catalysed by dihydrofolate reductase: H9Q78_14105.
Folate => Tetrahydrofolate. Tetrahydrofolate + 2 NAD+ <=> Folate + 2 NADH + 2 H+ (R00937, EC 1.5.1.3). Catalysed by dihydrofolate reductase: H9Q78_14105.
Tetrahydrofolate <=> THF-L-glutamate. ATP + Tetrahydrofolate + L-Glutamate <=> ADP + Orthophosphate + THF-L-glutamate (R00942, EC 6.3.2.17). Catalysed by dihydrofolate synthase / folylpolyglutamate synthase: H9Q78_06685, H9Q78_12125.
Folate => Tetrahydrofolate. Tetrahydrofolate + 2 NADP+ <=> Folate + 2 NADPH + 2 H+ (R00940, EC 1.5.1.3). Catalysed by dihydrofolate reductase: H9Q78_14105.
Dihydrofolate <=> Folate. Dihydrofolate + NADP+ <=> Folate + NADPH + H+ (R02236, EC 1.5.1.3). Catalysed by dihydrofolate reductase: H9Q78_14105.
4-Amino-5-hydroxymethyl-2-methylpyrimidine => 4-Amino-2-methyl-5-(phosphooxymethyl)pyrimidine. ATP + 4-Amino-5-hydroxymethyl-2-methylpyrimidine <=> ADP + 4-Amino-2-methyl-5-(phosphooxymethyl)pyrimidine (R03471, EC 2.7.1.49). Catalysed by hydroxymethylpyrimidine/phosphomethylpyrimidine kinase: thiD.
5-(2-Hydroxyethyl)-4-methylthiazole => 4-Methyl-5-(2-phosphooxyethyl)thiazole. ATP + 5-(2-Hydroxyethyl)-4-methylthiazole <=> ADP + 4-Methyl-5-(2-phosphooxyethyl)thiazole (R04448, EC 2.7.1.50). Catalysed by hydroxyethylthiazole kinase: H9Q78_12415.
Pyridoxal <=> Pyridoxal phosphate. ATP + Pyridoxal <=> ADP + Pyridoxal phosphate (R00174, EC 2.7.1.35). Catalysed by pyridoxine kinase: H9Q78_03145.
L-Methionine => S-Adenosyl-L-methionine. Orthophosphate + Diphosphate + S-Adenosyl-L-methionine <=> ATP + L-Methionine + H2O (R00177, EC 2.5.1.6). Catalysed by S-adenosylmethionine synthetase: H9Q78_07560.
Nicotinate => Nicotinate D-ribonucleotide. Nicotinate D-ribonucleotide + Diphosphate + ADP + Orthophosphate <=> Nicotinate + 5-Phospho-alpha-D-ribose 1-diphosphate + ATP + H2O + H+ (R01724, EC 6.3.4.21). Catalysed by nicotinate phosphoribosyltransferase: H9Q78_07325.
Cob(I)alamin => Cobamide coenzyme. ATP + Cob(I)alamin <=> Triphosphate + Cobamide coenzyme (R01492, EC 2.5.1.17). Catalysed by cob(I)alamin adenosyltransferase: H9Q78_00370, H9Q78_06535.
Pyridoxine <=> Pyridoxine phosphate. ATP + Pyridoxine <=> ADP + Pyridoxine phosphate (R01909, EC 2.7.1.35). Catalysed by pyridoxine kinase: H9Q78_03145.
L-Cysteine => [Enzyme]-S-sulfanylcysteine. [Enzyme]-cysteine + L-Cysteine <=> [Enzyme]-S-sulfanylcysteine + L-Alanine (R07460, EC 2.8.1.7). Catalysed by cysteine desulfurase: H9Q78_03475, nifS (H9Q78_13160).
7,8-Dihydrobiopterin => Tetrahydrobiopterin. Tetrahydrobiopterin + NADP+ <=> 7,8-Dihydrobiopterin + NADPH + H+ (R11765, EC 1.5.1.3). Catalysed by dihydrofolate reductase: H9Q78_14105.
THF-polyglutamate <=> THF-polyglutamate. ATP + THF-polyglutamate(n) + L-Glutamate <=> ADP + Orthophosphate + THF-polyglutamate(n+1) (R04241, EC 6.3.2.17). Catalysed by dihydrofolate synthase / folylpolyglutamate synthase: H9Q78_06685, H9Q78_12125.

Modules complete in this genome
De novo pyrimidine biosynthesis, glutamine (+ PRPP) => UMP (M00051)
C1-unit interconversion, prokaryotes (M00140)
Coenzyme A biosynthesis, pantothenate => CoA (M00120)
Cobalamin biosynthesis, cobyrinate a,c-diamide => cobalamin (M00122)
